Glyoxylate and dicarboxylate metabolism in an organism or community that the file does not name
Subsystem of SRR9221974.asm1 (Gibbons-Lab/2021_microbiome_course_data), a genome-scale metabolic model of an organism or community that the file does not name. It holds 5 reactions and 6 genes.
The model file names no subsystems; reactions are grouped by the subsystem or pathway that their identifiers have in BiGG, VMH, KEGG or MetaCyc, so a group may be only a fragment of its pathway.

1. 2-dehydro-3-deoxy-phosphogluconate aldolase (DDPGA), EC 4.1.3.16, 4.1.3.42
   4 Hydroxy 2 oxoglutarate <-> Glyoxylate + Pyruvate  (cytosol)
   Genes: k79_119_52

2. Glyoxylate oxidase (GLXO1)
   Glyoxylate + H2O + NAD+ -> 2 H+ + NADH + Oxalate  (cytosol)
   Genes: k79_54_63 or k79_77_33

3. Serine-glyoxilate aminotransferase (SPT_syn), EC 2.6.1.45
   Glyoxylate + L-Serine <-> Glycine + Hydroxypyruvate  (cytosol)
   Genes: k79_47_74

4. Glycine oxidase (GLYO1), EC 1.4.3.19, 1.4.3.3
   Glycine + H2O + O2 -> Glyoxylate + Hydrogen peroxide + Ammonium  (cytosol)
   Genes: k79_101_15

5. Tartronate semialdehyde reductase (NADP) (TRSARyr)
   2-Hydroxy-3-oxopropanoate + H+ + NADPH -> (R)-Glycerate + NADP+  (cytosol)
   Genes: k79_123_69